Cyanoamino acid metabolism in Candidatus Kinetoplastibacterium blastocrithidii TCC012E
Subsystem of Path2Models BMID000000142680, a genome-scale metabolic model of Candidatus Kinetoplastibacterium blastocrithidii TCC012E. It holds 1 reaction and 1 gene.
The model assigns no subsystems; reactions are grouped by the KEGG pathway of their KEGG reaction, so a group may be only a fragment of its pathway. Arrows are two-way because the pipeline did not curate directions.

reaction | equation | compartment | EC | gene rule | PMID
5,10-Methylenetetrahydrofolate:glycine hydroxymethyltransferase | (6R)-5,10-methylenetetrahydrofolate + H2O + glycine <-> L-serine + (6S)-5,6,7,8-tetrahydrofolate | intracellular | 2.1.2.1 | BCUE_0023 | -